filtered-Reactions.tbl (DriesClose/Validation-PaRMMoSaHN): glycolysis II (from fructose 6-phosphate)
Organism: an organism or community that the file does not name
38 reactions and 13 genes.

reaction | equation | compartment | EC | gene rule | PMID
rxn00459_c0: 2-phospho-D-glycerate hydro-lyase (phosphoenolpyruvate-forming) | 2-Phospho-D-glycerate <=> H2O + Phosphoenolpyruvate | cytosol | 4.2.1.11 | KDHFCO_01500 or KDHFCO_01505 or KDHFCO_03280 | -
rxn00148_c0: ATP:pyruvate 2-O-phosphotransferase | H+ + ADP + Phosphoenolpyruvate => Pyruvate + ATP | cytosol | 2.7.1.40 | KDHFCO_05865 | -
rxn00304_c0: GTP:pyruvate 2-O-phosphotransferase | H+ + Phosphoenolpyruvate + GDP => Pyruvate + GTP | cytosol | 2.7.1.40 | KDHFCO_05865 | -
rxn00411_c0: CTP:pyruvate 2-O-phosphotransferase | H+ + Phosphoenolpyruvate + CDP => Pyruvate + CTP | cytosol | 2.7.1.40 | KDHFCO_05865 | -
rxn00554_c0: CTP:D-fructose-6-phosphate 1-phosphotransferase | CTP + D-fructose-6-phosphate => H+ + CDP + D-fructose-1,6-bisphosphate | cytosol | 2.7.1.11 | KDHFCO_05860 | -
rxn00549_c0: D-Fructose-1,6-bisphosphate 1-phosphohydrolase | H2O + D-fructose-1,6-bisphosphate => Phosphate + D-fructose-6-phosphate | cytosol | 3.1.3.11 | KDHFCO_01395 | -
rxn00545_c0: ATP:D-fructose-6-phosphate 1-phosphotransferase | ATP + D-fructose-6-phosphate => H+ + ADP + D-fructose-1,6-bisphosphate | cytosol | 2.7.1.11 | KDHFCO_05860 | -
rxn00786_c0: D-fructose-1,6-bisphosphate D-glyceraldehyde-3-phosphate-lyase (glycerone-phosphate-forming) | D-fructose-1,6-bisphosphate <=> Glycerone-phosphate + Glyceraldehyde3-phosphate | cytosol | 4.1.2.13, 4.1.2.7 | KDHFCO_11230 | -
rxn00747_c0: D-glyceraldehyde-3-phosphate aldose-ketose-isomerase | Glyceraldehyde3-phosphate <=> Glycerone-phosphate | cytosol | 5.3.1.1 | KDHFCO_07435 | -
rxn01334_c0: Sedoheptulose 1,7-bisphosphate D-glyceraldehyde-3-phosphate-lyase | Sedoheptulose 1,7-bisphosphate <=> Glycerone-phosphate + D-Erythrose4-phosphate | cytosol | 4.1.2.13, 4.1.2.7 | KDHFCO_11230 | -
rxn01870_c0: D-Fructose 1-phosphate D-glyceraldehyde-3-phosphate-lyase | D-fructose-1-phosphate <=> Glycerone-phosphate + D-Glyceraldehyde | cytosol | 4.1.2.13, 4.1.2.7 | KDHFCO_11230 | -
rxn15116_c0: beta-D-fructose-1,6-bisphosphate D-glyceraldehyde-3-phosphate-lyase (glycerone-phosphate-forming) | 1,6-di-O-phosphonato-beta-D-fructofuranose <=> Glycerone-phosphate + Glyceraldehyde3-phosphate | cytosol | 4.1.2.13, 4.1.2.7 | KDHFCO_11230 | -
rxn00781_c0: D-Glyceraldehyde-3-phosphate:NAD+ oxidoreductase(phosphorylating) | Phosphate + NAD + Glyceraldehyde3-phosphate <=> H+ + NADH + 1,3-Bisphospho-D-glycerate | cytosol | 1.2.1.12 | KDHFCO_02840 or KDHFCO_13210 | -
rxn01100_c0: ATP:3-phospho-D-glycerate 1-phosphotransferase | ATP + 3-Phosphoglycerate <=> ADP + 1,3-Bisphospho-D-glycerate | cytosol | 2.7.2.3 | KDHFCO_01325 | -
rxn00556_c0: UTP:D-fructose-6-phosphate 1-phosphotransferase | UTP + D-fructose-6-phosphate => H+ + UDP + D-fructose-1,6-bisphosphate | cytosol | 2.7.1.11 | KDHFCO_05860 | -
rxn00557_c0: ITP:D-fructose-6-phosphate 1-phosphotransferase | ITP + D-fructose-6-phosphate => H+ + IDP + D-fructose-1,6-bisphosphate | cytosol | 2.7.1.11 | KDHFCO_05860 | -
rxn00517_c0: ITP:pyruvate 2-O-phosphotransferase | H+ + Phosphoenolpyruvate + IDP => Pyruvate + ITP | cytosol | 2.7.1.40 | KDHFCO_05865 | -
rxn01348_c0: ITP:Sedoheptulose 7-phosphate 1-phosphotransferase | ITP + Sedoheptulose7-phosphate => H+ + IDP + Sedoheptulose 1,7-bisphosphate | cytosol | 2.7.1.11 | KDHFCO_05860 | -
rxn02317_c0: ITP:D-Tagatose 6-phosphate 1-phosphotransferase | ITP + D-Tagatose 6-phosphate => H+ + IDP + D-Tagatose 1,6-biphosphate | cytosol | 2.7.1.11 | KDHFCO_05860 | -
rxn15066_c0: ITP:D-fructose-6-phosphate 1-phosphotransferase | ITP + 6-O-phosphonato-beta-D-fructofuranose => H+ + IDP + 1,6-di-O-phosphonato-beta-D-fructofuranose | cytosol | 2.7.1.11 | KDHFCO_05860 | -
rxn15494_c0: beta-D-Fructose 1,6-bisphosphate 1-phosphohydrolase | H2O + 1,6-di-O-phosphonato-beta-D-fructofuranose => Phosphate + 6-O-phosphonato-beta-D-fructofuranose | cytosol | 3.1.3.11 | KDHFCO_01395 | -
rxn15063_c0: CTP:D-fructose-6-phosphate 1-phosphotransferase | CTP + 6-O-phosphonato-beta-D-fructofuranose => H+ + CDP + 1,6-di-O-phosphonato-beta-D-fructofuranose | cytosol | 2.7.1.11 | KDHFCO_05860 | -
rxn33589_c0: Fructose-bisphosphatase | H2O + 1,6-di-O-phosphonato-beta-D-fructofuranose => Phosphate + D-fructose-6-phosphate | cytosol | 3.1.3.11 | KDHFCO_01395 | -
rxn15065_c0: UTP:D-fructose-6-phosphate 1-phosphotransferase | UTP + 6-O-phosphonato-beta-D-fructofuranose => H+ + UDP + 1,6-di-O-phosphonato-beta-D-fructofuranose | cytosol | 2.7.1.11 | KDHFCO_05860 | -
rxn15493_c0: ATP:D-fructose-6-phosphate 1-phosphotransferase | ATP + 6-O-phosphonato-beta-D-fructofuranose => H+ + ADP + 1,6-di-O-phosphonato-beta-D-fructofuranose | cytosol | 2.7.1.11 | KDHFCO_05860 | -
rxn01346_c0: CTP:Sedoheptulose 7-phosphate 1-phosphotransferase | CTP + Sedoheptulose7-phosphate => H+ + CDP + Sedoheptulose 1,7-bisphosphate | cytosol | 2.7.1.11 | KDHFCO_05860 | -
rxn02315_c0: CTP:D-Tagatose 6-phosphate 1-phosphotransferase | CTP + D-Tagatose 6-phosphate => H+ + CDP + D-Tagatose 1,6-biphosphate | cytosol | 2.7.1.11 | KDHFCO_05860 | -
rxn00460_c0: UTP:pyruvate 2-O-phosphotransferase | H+ + UDP + Phosphoenolpyruvate => Pyruvate + UTP | cytosol | 2.7.1.40 | KDHFCO_05865 | -
rxn01347_c0: UTP:Sedoheptulose 7-phosphate 1-phosphotransferase | UTP + Sedoheptulose7-phosphate => H+ + UDP + Sedoheptulose 1,7-bisphosphate | cytosol | 2.7.1.11 | KDHFCO_05860 | -
rxn02316_c0: UTP:D-Tagatose 6-phosphate 1-phosphotransferase | UTP + D-Tagatose 6-phosphate => H+ + UDP + D-Tagatose 1,6-biphosphate | cytosol | 2.7.1.11 | KDHFCO_05860 | -
rxn00840_c0: dATP:pyruvate 2-O-phosphotransferase | H+ + Phosphoenolpyruvate + dADP => Pyruvate + dATP | cytosol | 2.7.1.40 | KDHFCO_05865 | -
rxn01354_c0: dGTP:pyruvate 2-O-phosphotransferase | H+ + Phosphoenolpyruvate + dGDP => Pyruvate + dGTP | cytosol | 2.7.1.40 | KDHFCO_05865 | -
rxn01667_c0: NTP:pyruvate O2-phosphotransferase | H+ + Phosphoenolpyruvate + NDP => Pyruvate + NTP | cytosol | 2.7.1.40 | KDHFCO_05865 | -
rxn01104_c0: 2,3-bisphospho-D-glycerate 2-phosphohydrolase | H2O + DPG => Phosphate + 2 H+ + 3-Phosphoglycerate | cytosol | 5.4.2.11, 3.1.3.13 | KDHFCO_01880 | -
rxn01106_c0: 2-Phospho-D-glycerate 2,3-phosphomutase | 2-Phospho-D-glycerate <=> 3-Phosphoglycerate | cytosol | 5.4.2.11, 3.1.3.13 | KDHFCO_01880 | -
rxn01343_c0: ATP:Sedoheptulose 7-phosphate 1-phosphotransferase | ATP + Sedoheptulose7-phosphate => H+ + ADP + Sedoheptulose 1,7-bisphosphate | cytosol | 2.7.1.11 | KDHFCO_05860 | -
rxn02314_c0: ATP:D-tagatose-6-phosphate 1-phosphotransferase | ATP + D-Tagatose 6-phosphate => H+ + ADP + D-Tagatose 1,6-biphosphate | cytosol | 2.7.1.11 | KDHFCO_05860 or KDHFCO_08145 | -
rxn02936_c0: 3-Phospho-D-erythronate hydro-lyase | 3-Phospho-D-erythronate <=> H2O + Phosphoenol-4-deoxy-3-tetrulosonate | cytosol | 4.2.1.11 | KDHFCO_01500 or KDHFCO_01505 or KDHFCO_03280 | -